Cardiolipin Biosynthesis CL(16:0/18:1(9Z)/22:6(4Z,7Z,10Z,13Z,16Z,19Z)/18:1(11Z)) (SMP0092728, PW093749)

Organism: Rattus norvegicus
Category: Metabolic

Description
Cardiolipin (CL) is an important component of the inner mitochondrial membrane where it constitutes about 20% of the total lipid composition. It is essential for the optimal function of numerous enzymes that are involved in mitochondrial energy metabolism (Wikipedia). Cardiolipin biosynthesis occurs mainly in the mitochondria, but there also exists an alternative synthesis route for CDP-diacylglycerol that takes place in the endoplasmic reticulum. This second route may supplement this pathway. All membrane-localized enzymes are coloured dark green in the image. First, dihydroxyacetone phosphate (or glycerone phosphate) from glycolysis is used by the cytosolic enzyme glycerol-3-phosphate dehydrogenase [NAD(+)] to synthesize sn-glycerol 3-phosphate. Second, the mitochondrial outer membrane enzyme glycerol-3-phosphate acyltransferase esterifies an acyl-group to the sn-1 position of sn-glycerol 3-phosphate to form 1-acyl-sn-glycerol 3-phosphate (lysophosphatidic acid or LPA). Third, the enzyme 1-acyl-sn-glycerol-3-phosphate acyltransferase converts LPA into phosphatidic acid (PA or 1,2-diacyl-sn-glycerol 3-phosphate) by esterifying an acyl-group to the sn-2 position of the glycerol backbone. PA is then transferred to the inner mitochondrial membrane to continue cardiolipin synthesis. Fourth, magnesium-dependent phosphatidate cytidylyltransferase catalyzes the conversion of PA into CDP-diacylglycerol. Fifth, CDP-diacylglycerol--glycerol-3-phosphate 3-phosphatidyltransferase synthesizes phosphatidylglycerophosphate (PGP). Sixth, phosphatidylglycerophosphatase and protein-tyrosine phosphatase dephosphorylates PGP to form phosphatidylglycerol (PG). Last, cardiolipin synthase catalyzes the synthesis of cardiolipin by transferring a phosphatidyl group from a second CDP-diacylglycerol to PG. It requires a divalent metal cation cofactor.

Proteins
Phosphatidate cytidylyltransferase (Cds2, G3V8W2); Phosphatidylglycerophosphatase and protein-tyrosine phosphatase 1 (Ptpmt1, G3V7B6); CDP-diacylglycerol--glycerol-3-phosphate 3-phosphatidyltransferase (Pgs1, D4A5W8); Cardiolipin synthase (CMP-forming) (Crls1, Q5U2V5); Glycerol-3-phosphate dehydrogenase [NAD(+)] (Gpd1l, D3ZAP9); Glycerol-3-phosphate acyltransferase 2, mitochondrial (Gpat2, D3ZI76); 1-acylglycerol-3-phosphate O-acyltransferase 1

Metabolites
CDP-DG(16:0/18:1(9Z)); CDP-DG(22:6(4Z,7Z,10Z,13Z,16Z,19Z)/18:1(11Z)); CL(16:0/18:1(9Z)/22:6(4Z,7Z,10Z,13Z,16Z,19Z)/18:1(11Z)); Coenzyme A; Cytidine monophosphate; Cytidine triphosphate; Dihydroxyacetone phosphate; Glycerol 3-phosphate; Hydrogen Ion; LPA(16:0/0:0); NAD; NADH; Oleoyl-CoA; PA(16:0/18:1(9Z)); PG(16:0/18:1(9Z)); PGP(16:0/18:1(9Z)); Palmityl-CoA; Phosphate; Pyrophosphate; Water

Reactions and transport
1. NADH + Dihydroxyacetone phosphate + Hydrogen Ion => NAD + Glycerol 3-phosphate; catalysed by Glycerol-3-phosphate dehydrogenase [NAD(+)], cytoplasmic (Gpd1l)
2. Palmityl-CoA + Glycerol 3-phosphate => Coenzyme A + LPA(16:0/0:0); catalysed by Glycerol-3-phosphate acyltransferase 2, mitochondrial (Gpat2)
3. Oleoyl-CoA + LPA(16:0/0:0) => Coenzyme A + PA(16:0/18:1(9Z)); catalysed by 1-acylglycerol-3-phosphate O-acyltransferase 1
4. Transport: PA(16:0/18:1(9Z)) [Mitochondrial Outer Membrane] => PA(16:0/18:1(9Z)) [Mitochondrial Inner Membrane]
5. PA(16:0/18:1(9Z)) + Cytidine triphosphate => CDP-DG(16:0/18:1(9Z)) + Pyrophosphate; catalysed by Phosphatidate cytidylyltransferase (Cds2); EC 2.7.7.41
6. CDP-DG(16:0/18:1(9Z)) + Glycerol 3-phosphate => Cytidine monophosphate + PGP(16:0/18:1(9Z)); catalysed by CDP-diacylglycerol--glycerol-3-phosphate 3-phosphatidyltransferase (Pgs1); EC 2.7.8.5
7. Water + PGP(16:0/18:1(9Z)) => PG(16:0/18:1(9Z)) + Phosphate; catalysed by Phosphatidylglycerophosphatase and protein-tyrosine phosphatase 1 (Ptpmt1)
8. CDP-DG(22:6(4Z,7Z,10Z,13Z,16Z,19Z)/18:1(11Z)) + PG(16:0/18:1(9Z)) => Cytidine monophosphate + CL(16:0/18:1(9Z)/22:6(4Z,7Z,10Z,13Z,16Z,19Z)/18:1(11Z)); catalysed by Cardiolipin synthase (CMP-forming) (Crls1)

Linked pathways
Glycolysis via Dihydroxyacetone phosphate